Folate biosynthesis in Gardnerella vaginalis
Subsystem of 2702.491 (emmamglass/bacterialvaginosis_interactions), a genome-scale metabolic model of Gardnerella vaginalis. It holds 9 reactions and 5 genes.
The model file names no subsystems; reactions are grouped by the subsystem or pathway that their identifiers have in BiGG, VMH, KEGG or MetaCyc, so a group may be only a fragment of its pathway.
Identifiers like rha:RHA1_ro06665 are KEGG genes, often of other species, which seem to stand in for this genome's matching genes.

- Chorismate + L-Glutamine ⇌ ADC + L-Glutamate in the cytosol. Aminodeoxychorismate Synthase (EC 2.6.1.85), encoded by rha:RHA1_ro06665.
- Dihydropteroate + ATP + L-Glutamate → Dihydrofolate + ADP + Phosphate + H+ in the cytosol. 7,8-dihydrofolate synthetase (EC 6.3.2.12, 6.3.2.17), encoded by gva:HMPREF0424_0464.
- H2O + GTP → 8-amino-2,12,12-trihydroxy-4,4a,5a,6,9,10,11,11a,12,12a-decahydro-[1,3,2]dioxaphosphinino[4',5':5,6]pyrano[3,2-g]pteridine 2-oxide + PPi + H+ in the cytosol. Molybdenum Cofactor Biosynthesis Protein 1 (EC 4.1.99.18), encoded by mtuh:I917_06110.
- H2O + GTP → Formamidopyrimidine nucleoside triphosphate + H+ in the cytosol. Gtp 8,9-Hydrolase (EC 3.5.4.16), encoded by lte:JMUB4039_1986.
- H2O + Formamidopyrimidine nucleoside triphosphate ⇌ 2,5-Diaminopyrimidine nucleoside triphosphate + Formate + H+ in the cytosol. Formamidopyrimidine Nucleoside Triphosphate Amidohydrolase (EC 3.5.4.16), encoded by lte:JMUB4039_1986.
- 2,5-Diaminopyrimidine nucleoside triphosphate ⇌ 2,5-Diamino-6-(5'-triphosphoryl-3',4'-trihydroxy-2'-oxopentyl)- amino-4-oxopyrimidine in the cytosol. 2,5-Diaminopyrimidine Nucleoside Triphosphate Mutase (EC 3.5.4.16), encoded by lte:JMUB4039_1986.
- 2,5-Diamino-6-(5'-triphosphoryl-3',4'-trihydroxy-2'-oxopentyl)- amino-4-oxopyrimidine → 7,8-Dihydroneopterin 3'-triphosphate + H2O in the cytosol. 2-Amino-4-Hydroxy-6-(Erythro-1,2,3-Trihydroxypropyl) Dihydropteridine Triphosphate Hydrolase (EC 3.5.4.16), encoded by lte:JMUB4039_1986.
- Dihydroneopterin ⇌ Glycolaldehyde + 6-hydroxymethyl dihydropterin in the cytosol. Dihydroneopterin Aldolase (EC 4.1.2.25), encoded by gvg:HMPREF0421_20443.
- 6-hydroxymethyl dihydropterin + ATP ⇌ 2-Amino-4-hydroxy-6-hydroxymethyl-7-8-dihydropteridinediphosphate + AMP + 2 H+ in the cytosol. 2-amino-4-hydroxy-6-hydroxymethyldihydropteridine diphosphokinase (EC 2.7.6.3), encoded by gvg:HMPREF0421_20443.

Genes: rha:RHA1_ro06665, gva:HMPREF0424_0464, mtuh:I917_06110, lte:JMUB4039_1986, gvg:HMPREF0421_20443